thiazole component of thiamine diphosphate biosynthesis II in an organism or community that the file does not name
Subsystem of GCA_000024265.1 (dienerlab/2026_strain_course), a genome-scale metabolic model of an organism or community that the file does not name. It holds 4 reactions and 6 genes.

1. 1-Deoxy-D-xylulose-5-phosphate pyruvate-lyase (carboxylating) (rxn03909_c0), EC 2.2.1.7
   H+ + Pyruvate + Glyceraldehyde3-phosphate → CO2 + 1-deoxy-D-xylulose5-phosphate  (cytosol)
   Genes: CP001726_1_2533

2. thiazole synthase (rxn27289_c0), EC 2.8.1.10
   1-deoxy-D-xylulose5-phosphate + C-terminal Gly-NH-CH(2)-C(O)SH residue + Iminoglycine → 2 H2O + (2R,5Z)-4-methyl-5-[2-(phosphonatooxy)ethylidene]-2,5-dihydro-1,3-thiazole-2-carboxylate + C-terminal Gly-Gly residue  (cytosol)
   Genes: CP001726_1_1743

3. RXN-9787 (rxn25837_c0), EC 2.8.1.7
   L-Cysteine + a [ThiI sulfur-carrier protein]-L-cysteine → L-Alanine + a ThiI persulfide  (cytosol)
   Genes: CP001726_1_1345 or CP001726_1_2086 or CP001726_1_2270 or CP001726_1_619

4. RXN-9788 (rxn25838_c0), EC 2.8.1.7
   2 Reducedferredoxin + a ThiI persulfide + Adenylated-ThiS-Proteins → AMP + 2 Oxidizedferredoxin + a [ThiI sulfur-carrier protein]-L-cysteine + C-terminal Gly-NH-CH(2)-C(O)SH residue  (cytosol)
   Genes: CP001726_1_1345 or CP001726_1_2086 or CP001726_1_2270 or CP001726_1_619